blankName (saracardoso/Metabolic_Models): Transport reactions (part 4 of 20)
Organism: Homo sapiens
4034 reactions and 586 genes.

468. Transport of Prostaglandin A2, Lactate Antiport
   L-lactate [extracellular] + prostaglandin A2 [cytosol] => L-lactate [cytosol] + prostaglandin A2 [extracellular]
   Evidence: PMID 11997326 Closed in the default model.

469. MAR06018
   L-lactate [cytosol] + pyruvate [extracellular] => L-lactate [extracellular] + pyruvate [cytosol]
   Genes: SLC16A8 or SLC16A6 or SLC16A7 or SLC16A3 or SLC16A1 or SLC16A4 or SLC16A5
   Evidence: PMID 12739169 Closed in the default model.

470. MAR05998
   H+ [extracellular] + L-lactate [extracellular] => H+ [cytosol] + L-lactate [cytosol]
   Genes: SLC16A8 or SLC16A6 or SLC16A7 or SLC16A3 or SLC16A1 or SLC16A4 or SLC16A5
   Evidence: PMID 12739169, 18305372 Closed in the default model.

471. MAR06033
   acetate [extracellular] + L-lactate [cytosol] <=> acetate [cytosol] + L-lactate [extracellular]
   Genes: SLC16A8 or SLC16A6 or SLC16A7 or SLC16A3 or SLC16A1 or SLC16A4 or SLC16A5
   Evidence: PMID 12739169

472. MAR06032
   acetate [cytosol] + propanoate [extracellular] <=> acetate [extracellular] + propanoate [cytosol]
   Genes: SLC16A8 or SLC16A6 or SLC16A7 or SLC16A3 or SLC16A1 or SLC16A4 or SLC16A5
   Evidence: PMID 12739169

473. MAR06035
   acetate [cytosol] + retinoate [extracellular] <=> acetate [extracellular] + retinoate [cytosol]
   Genes: SLC16A8 or SLC16A6 or SLC16A7 or SLC16A3 or SLC16A1 or SLC16A4 or SLC16A5
   Evidence: PMID 12739169

474. MAR06036
   (R)-3-hydroxybutanoate [cytosol] + acetate [extracellular] => (R)-3-hydroxybutanoate [extracellular] + acetate [cytosol]
   Genes: SLC16A8 or SLC16A6 or SLC16A7 or SLC16A3 or SLC16A1 or SLC16A4 or SLC16A5
   Evidence: PMID 12739169 Closed in the default model.

475. MAR06034
   acetate [cytosol] + butyrate [extracellular] => acetate [extracellular] + butyrate [cytosol]
   Genes: SLC16A8 or SLC16A6 or SLC16A7 or SLC16A3 or SLC16A1 or SLC16A4 or SLC16A5
   Evidence: PMID 12739169 Closed in the default model.

476. MAR06043
   butyrate [cytosol] + propanoate [extracellular] => butyrate [extracellular] + propanoate [cytosol]
   Genes: SLC16A8 or SLC16A6 or SLC16A7 or SLC16A3 or SLC16A1 or SLC16A4 or SLC16A5
   Evidence: PMID 12739169 Closed in the default model.

477. MAR06048
   butyrate [extracellular] + L-lactate [cytosol] => butyrate [cytosol] + L-lactate [extracellular]
   Genes: SLC16A8 or SLC16A6 or SLC16A7 or SLC16A3 or SLC16A1 or SLC16A4 or SLC16A5
   Evidence: PMID 12739169 Closed in the default model.

478. MAR06051
   butyrate [cytosol] + retinoate [extracellular] => butyrate [extracellular] + retinoate [cytosol]
   Genes: SLC16A8 or SLC16A6 or SLC16A7 or SLC16A3 or SLC16A1 or SLC16A4 or SLC16A5
   Evidence: PMID 12739169 Closed in the default model.

479. Butyrate Transport by Smct1
   butyrate [extracellular] + Na+ [extracellular] => butyrate [cytosol] + Na+ [cytosol]
   Genes: SLC5A8 Closed in the default model.

480. Butyrate Mitochondrial Transport via Proton Symport, Reversible
   butyrate [cytosol] + H+ [cytosol] <=> H+ [mitochondria] + butyrate [mitochondria]
   Genes: SLC16A1

481. Butyrate Transport via Proton Symport, Reversible
   butyrate [extracellular] + H+ [extracellular] <=> butyrate [cytosol] + H+ [cytosol]
   Genes: SLC16A1
   Evidence: PMID 10510291, 11827462, 12739169, 7835905, 8476015, 9508842, 9649795, 9824713

482. MAR08721
   retinoate [cytosol] => retinoate [extracellular] Closed in the default model.

483. MAR06013
   2-hydroxybutyrate [cytosol] + retinoate [extracellular] => 2-hydroxybutyrate [extracellular] + retinoate [cytosol]
   Genes: SLC16A8 or SLC16A6 or SLC16A7 or SLC16A3 or SLC16A1 or SLC16A4 or SLC16A5
   Evidence: PMID 12739169 Closed in the default model.

484. MAR08722
   retinoate [cytosol] => retinoate [endoplasmic reticulum]

485. MAR06040
   formate [cytosol] + retinoate [extracellular] => formate [extracellular] + retinoate [cytosol]
   Genes: SLC16A8 or SLC16A6 or SLC16A7 or SLC16A3 or SLC16A1 or SLC16A4 or SLC16A5
   Evidence: PMID 12739169 Closed in the default model.

486. MAR06038
   formate [extracellular] + L-lactate [cytosol] => formate [cytosol] + L-lactate [extracellular]
   Genes: SLC16A8 or SLC16A6 or SLC16A7 or SLC16A3 or SLC16A1 or SLC16A4 or SLC16A5
   Evidence: PMID 12739169 Closed in the default model.

487. MAR06529
   chloride [extracellular] + 2 formate [cytosol] => chloride [cytosol] + 2 formate [extracellular]
   Genes: SLC26A4

488. MAR06041
   (R)-3-hydroxybutanoate [cytosol] + formate [extracellular] => (R)-3-hydroxybutanoate [extracellular] + formate [cytosol]
   Genes: SLC16A8 or SLC16A6 or SLC16A7 or SLC16A3 or SLC16A1 or SLC16A4 or SLC16A5
   Evidence: PMID 12739169 Closed in the default model.

489. MAR08670
   2 chloride [extracellular] + formate [cytosol] => 2 chloride [cytosol] + formate [extracellular]
   Genes: SLC26A6

490. MAR04944
   formate [cytosol] <=> formate [mitochondria]
   Genes: SLC19A1
   Evidence: PMID 11300510, 16171773, 18288723, 3768436, 911815

491. MAR08871
   formate [cytosol] <=> formate [nucleus]

492. MAR04942
   formate [cytosol] <=> formate [endoplasmic reticulum]
   Genes: SLC19A1
   Evidence: PMID 11300510, 16171773, 18288723, 3768436, 911815

493. MAR06050
   (R)-3-hydroxybutanoate [cytosol] + L-lactate [extracellular] => (R)-3-hydroxybutanoate [extracellular] + L-lactate [cytosol]
   Genes: SLC16A8 or SLC16A6 or SLC16A7 or SLC16A3 or SLC16A1 or SLC16A4 or SLC16A5
   Evidence: PMID 12739169 Closed in the default model.

494. MAR06042
   L-lactate [cytosol] + propanoate [extracellular] => L-lactate [extracellular] + propanoate [cytosol]
   Genes: SLC16A8 or SLC16A6 or SLC16A7 or SLC16A3 or SLC16A1 or SLC16A4 or SLC16A5
   Evidence: PMID 12739169 Closed in the default model.

495. MAR08515
   L-lactate [extracellular] + Na+ [extracellular] => L-lactate [cytosol] + Na+ [cytosol]
   Genes: SLC5A8 Closed in the default model.

496. MAR06049
   L-lactate [cytosol] + retinoate [extracellular] => L-lactate [extracellular] + retinoate [cytosol]
   Genes: SLC16A8 or SLC16A6 or SLC16A7 or SLC16A3 or SLC16A1 or SLC16A4 or SLC16A5
   Evidence: PMID 12739169 Closed in the default model.

497. Transport of 15-Keto-Prostaglandin F2A, Lactate Antiport, EC 3.1.1.4
   L-lactate [extracellular] + 15-Keto-Prostaglandin F2A [cytosol] <=> L-lactate [cytosol] + 15-Keto-Prostaglandin F2A [extracellular]
   Evidence: PMID 11997326

498. MAR09622
   L-lactate [cytosol] + urate [extracellular] => L-lactate [extracellular] + urate [cytosol]
   Genes: SLC22A12 Closed in the default model.

499. Transport of Prostaglandin J2, Lactate Antiport
   L-lactate [extracellular] + prostaglandin J2 [cytosol] => L-lactate [cytosol] + prostaglandin J2 [extracellular]
   Evidence: PMID 11997326 Closed in the default model.

500. MAR05411
   H+ [cytosol] + L-lactate [cytosol] <=> H+ [mitochondria] + L-lactate [mitochondria]
   Genes: SLC16A1
   Evidence: PMID 12811560, 18305372

501. MAR03007
   H+ [cytosol] + L-lactate [cytosol] <=> H+ [peroxisome] + L-lactate [peroxisome]
   Genes: SLC16A1
   Evidence: PMID 12739169, 18305372

502. Lactate Transport
   L-lactate [peroxisome] => L-lactate [cytosol]
   Evidence: PMID 17173541 Closed in the default model.

503. Transport of L-Lactate via Diffusion, Mitochondrial, EC 2.3.1.21
   L-lactate [cytosol] => L-lactate [mitochondria]
   Genes: AQP9
   Evidence: PMID 12096044, 16126913, 9733774 Closed in the default model.

504. Transport of 6-Oxo-Prostaglandin F1Alpha, Lactate Antiport
   6-oxo-prostaglandin F1alpha [cytosol] + L-lactate [extracellular] <=> L-lactate [cytosol] + 6-oxo-prostaglandin F1alpha [extracellular]
   Evidence: PMID 11997326

505. Transport of 15-Deoxy-Pgd2, Antiport with Lactate
   15-deoxy-PGD2 [cytosol] + L-lactate [extracellular] <=> L-lactate [cytosol] + 15-deoxy-PGD2 [extracellular]
   Evidence: PMID 11997326

506. Transport of Prostaglandin J2, Diffusion
   prostaglandin J2 [cytosol] <=> prostaglandin J2 [extracellular]

507. Transport of Prostaglandin E3, Lactate Antiport
   L-lactate [extracellular] + prostaglandin E3 [cytosol] => L-lactate [cytosol] + prostaglandin E3 [extracellular]
   Evidence: PMID 11997326 Closed in the default model.

508. MAR06193
   glutathionyl-leukotriene C4 [cytosol] + HCO3- [cytosol] + prostaglandin E3 [extracellular] => glutathionyl-leukotriene C4 [extracellular] + HCO3- [extracellular] + prostaglandin E3 [cytosol]
   Genes: SLCO1B1
   Evidence: PMID 14579113, 11076396 Closed in the default model.

509. MAR06269
   prostaglandin E3 [cytosol] <=> prostaglandin E3 [extracellular]
   Evidence: PMID 12883891, 12856180, 11023036, 1554704, 18021224, 4553030, 793184, 8725559, 8781017, 12739169

510. MAR06194
   HCO3- [cytosol] + prostaglandin E3 [extracellular] + S-glutathionyl-2-4-dinitrobenzene [cytosol] => HCO3- [extracellular] + prostaglandin E3 [cytosol] + S-glutathionyl-2-4-dinitrobenzene [extracellular]
   Genes: SLCO1B1
   Evidence: PMID 14579113, 11076396 Closed in the default model.

511. Transport of Prostaglandin E3, Intracellular
   prostaglandin E3 [nucleus] <=> prostaglandin E3 [cytosol]

512. MAR06195
   HCO3- [cytosol] + prostaglandin E3 [extracellular] + S-glutathionyl-ethacrynic acid [cytosol] => HCO3- [extracellular] + prostaglandin E3 [cytosol] + S-glutathionyl-ethacrynic acid [extracellular]
   Genes: SLCO1B1
   Evidence: PMID 14579113, 11076396 Closed in the default model.

513. MAR06234
   GSH [cytosol] + HCO3- [cytosol] + prostaglandin E3 [extracellular] => GSH [extracellular] + HCO3- [extracellular] + prostaglandin E3 [cytosol]
   Genes: SLCO2A1
   Evidence: PMID 11076394, 11076396, 14579113 Closed in the default model.

514. MAR05446
   ATP [cytosol] + H2O [cytosol] + urate [cytosol] => ADP [cytosol] + H+ [cytosol] + Pi [cytosol] + urate [extracellular]
   Genes: ABCC4
   Evidence: PMID 16586096

515. MAR09198
   urate [extracellular] => urate [cytosol]
   Genes: SLC2A9 Closed in the default model.

516. MAR06017
   propanoate [cytosol] + pyruvate [extracellular] => propanoate [extracellular] + pyruvate [cytosol]
   Genes: SLC16A8 or SLC16A6 or SLC16A7 or SLC16A3 or SLC16A1 or SLC16A4 or SLC16A5
   Evidence: PMID 12739169 Closed in the default model.

517. MAR06010
   2-hydroxybutyrate [cytosol] + propanoate [extracellular] => 2-hydroxybutyrate [extracellular] + propanoate [cytosol]
   Genes: SLC16A8 or SLC16A6 or SLC16A7 or SLC16A3 or SLC16A1 or SLC16A4 or SLC16A5
   Evidence: PMID 12739169 Closed in the default model.

518. MAR06044
   propanoate [cytosol] + retinoate [extracellular] => propanoate [extracellular] + retinoate [cytosol]
   Genes: SLC16A8 or SLC16A6 or SLC16A7 or SLC16A3 or SLC16A1 or SLC16A4 or SLC16A5
   Evidence: PMID 12739169 Closed in the default model.

519. MAR06045
   (R)-3-hydroxybutanoate [cytosol] + propanoate [extracellular] => (R)-3-hydroxybutanoate [extracellular] + propanoate [cytosol]
   Genes: SLC16A8 or SLC16A6 or SLC16A7 or SLC16A3 or SLC16A1 or SLC16A4 or SLC16A5
   Evidence: PMID 12739169 Closed in the default model.

520. Propionate Transport, Diffusion
   propanoate [cytosol] => propanoate [mitochondria]
   Evidence: PMID 8135845 Closed in the default model.

521. Propionate Transport, Diffusion
   propanoate [extracellular] => propanoate [cytosol]
   Evidence: PMID 8135845 Closed in the default model.

522. Propionate Transport by Smct1
   Na+ [extracellular] + propanoate [extracellular] => Na+ [cytosol] + propanoate [cytosol]
   Genes: SLC5A8 Closed in the default model.

523. MAR06053
   (R)-3-hydroxybutanoate [cytosol] + retinoate [extracellular] => (R)-3-hydroxybutanoate [extracellular] + retinoate [cytosol]
   Genes: SLC16A8 or SLC16A6 or SLC16A7 or SLC16A3 or SLC16A1 or SLC16A4 or SLC16A5
   Evidence: PMID 12739169 Closed in the default model.

524. MAR05292
   acetate [cytosol] <=> acetate [mitochondria]
   Genes: SLC16A12 or SLC16A9 or SLC16A13
   Evidence: PMID 11004451, 911815

525. MAR09679
   acetate [peroxisome] <=> acetate [cytosol]

526. MAR08496
   acetate [cytosol] <=> acetate [Golgi apparatus]
   Genes: SLC16A12 or SLC16A9 or SLC16A13

527. Acetate Mitochondrial Transport via Proton Symport, EC 2.1.1.4
   acetate [cytosol] + H+ [cytosol] => acetate [mitochondria] + H+ [mitochondria]
   Evidence: PMID 10198029, 15755952 Closed in the default model.

528. MAR06167
   HCO3- [cytosol] + prostaglandin A2 [extracellular] + S-glutathionyl-2-4-dinitrobenzene [cytosol] => HCO3- [extracellular] + prostaglandin A2 [cytosol] + S-glutathionyl-2-4-dinitrobenzene [extracellular]
   Genes: SLCO1B1
   Evidence: PMID 14579113, 11076396 Closed in the default model.

529. MAR06168
   HCO3- [cytosol] + prostaglandin A2 [extracellular] + S-glutathionyl-ethacrynic acid [cytosol] => HCO3- [extracellular] + prostaglandin A2 [cytosol] + S-glutathionyl-ethacrynic acid [extracellular]
   Genes: SLCO1B1
   Evidence: PMID 14579113, 11076396 Closed in the default model.

530. MAR06226
   GSH [cytosol] + HCO3- [cytosol] + prostaglandin B1 [extracellular] => GSH [extracellular] + HCO3- [extracellular] + prostaglandin B1 [cytosol]
   Genes: SLCO2A1
   Evidence: PMID 11076394, 11076396, 14579113 Closed in the default model.

531. MAR06261
   prostaglandin B1 [cytosol] => prostaglandin B1 [extracellular]
   Genes: SLC22A10
   Evidence: PMID 12883891, 12856180, 11023036, 1554704, 18021224, 4553030, 793184, 8725559, 8781017, 12739169 Closed in the default model.

532. MAR06169
   glutathionyl-leukotriene C4 [cytosol] + HCO3- [cytosol] + prostaglandin B1 [extracellular] => glutathionyl-leukotriene C4 [extracellular] + HCO3- [extracellular] + prostaglandin B1 [cytosol]
   Genes: SLCO1B1
   Evidence: PMID 14579113, 11076396 Closed in the default model.

533. MAR06170
   HCO3- [cytosol] + prostaglandin B1 [extracellular] + S-glutathionyl-2-4-dinitrobenzene [cytosol] => HCO3- [extracellular] + prostaglandin B1 [cytosol] + S-glutathionyl-2-4-dinitrobenzene [extracellular]
   Genes: SLCO1B1
   Evidence: PMID 14579113, 11076396 Closed in the default model.

534. MAR06171
   HCO3- [cytosol] + prostaglandin B1 [extracellular] + S-glutathionyl-ethacrynic acid [cytosol] => HCO3- [extracellular] + prostaglandin B1 [cytosol] + S-glutathionyl-ethacrynic acid [extracellular]
   Genes: SLCO1B1
   Evidence: PMID 14579113, 11076396 Closed in the default model.

535. MAR06228
   GSH [cytosol] + HCO3- [cytosol] + prostaglandin C1 [extracellular] => GSH [extracellular] + HCO3- [extracellular] + prostaglandin C1 [cytosol]
   Genes: SLCO2A1
   Evidence: PMID 11076394, 11076396, 14579113 Closed in the default model.

536. MAR06263
   prostaglandin C1 [cytosol] => prostaglandin C1 [extracellular]
   Genes: SLC22A10
   Evidence: PMID 12883891, 12856180, 11023036, 1554704, 18021224, 4553030, 793184, 8725559, 8781017, 12739169 Closed in the default model.

537. MAR06175
   glutathionyl-leukotriene C4 [cytosol] + HCO3- [cytosol] + prostaglandin C1 [extracellular] => glutathionyl-leukotriene C4 [extracellular] + HCO3- [extracellular] + prostaglandin C1 [cytosol]
   Genes: SLCO1B1
   Evidence: PMID 14579113, 11076396 Closed in the default model.

538. MAR06176
   HCO3- [cytosol] + prostaglandin C1 [extracellular] + S-glutathionyl-2-4-dinitrobenzene [cytosol] => HCO3- [extracellular] + prostaglandin C1 [cytosol] + S-glutathionyl-2-4-dinitrobenzene [extracellular]
   Genes: SLCO1B1
   Evidence: PMID 14579113, 11076396 Closed in the default model.

539. MAR06177
   HCO3- [cytosol] + prostaglandin C1 [extracellular] + S-glutathionyl-ethacrynic acid [cytosol] => HCO3- [extracellular] + prostaglandin C1 [cytosol] + S-glutathionyl-ethacrynic acid [extracellular]
   Genes: SLCO1B1
   Evidence: PMID 14579113, 11076396 Closed in the default model.

540. MAR06229
   GSH [cytosol] + HCO3- [cytosol] + prostaglandin C2 [extracellular] => GSH [extracellular] + HCO3- [extracellular] + prostaglandin C2 [cytosol]
   Genes: SLCO2A1
   Evidence: PMID 11076394, 11076396, 14579113 Closed in the default model.

541. MAR06264
   prostaglandin C2 [cytosol] => prostaglandin C2 [extracellular]
   Genes: SLC22A10
   Evidence: PMID 12883891, 12856180, 11023036, 1554704, 18021224, 4553030, 793184, 8725559, 8781017, 12739169 Closed in the default model.

542. MAR06178
   glutathionyl-leukotriene C4 [cytosol] + HCO3- [cytosol] + prostaglandin C2 [extracellular] => glutathionyl-leukotriene C4 [extracellular] + HCO3- [extracellular] + prostaglandin C2 [cytosol]
   Genes: SLCO1B1
   Evidence: PMID 14579113, 11076396 Closed in the default model.

543. MAR06179
   HCO3- [cytosol] + prostaglandin C2 [extracellular] + S-glutathionyl-2-4-dinitrobenzene [cytosol] => HCO3- [extracellular] + prostaglandin C2 [cytosol] + S-glutathionyl-2-4-dinitrobenzene [extracellular]
   Genes: SLCO1B1
   Evidence: PMID 14579113, 11076396 Closed in the default model.

544. MAR06180
   HCO3- [cytosol] + prostaglandin C2 [extracellular] + S-glutathionyl-ethacrynic acid [cytosol] => HCO3- [extracellular] + prostaglandin C2 [cytosol] + S-glutathionyl-ethacrynic acid [extracellular]
   Genes: SLCO1B1
   Evidence: PMID 14579113, 11076396 Closed in the default model.

545. MAR06230
   GSH [cytosol] + HCO3- [cytosol] + prostaglandin D1 [extracellular] => GSH [extracellular] + HCO3- [extracellular] + prostaglandin D1 [cytosol]
   Genes: SLCO2A1
   Evidence: PMID 11076394, 11076396, 14579113 Closed in the default model.

546. MAR06265
   prostaglandin D1 [cytosol] => prostaglandin D1 [extracellular]
   Genes: SLC22A10
   Evidence: PMID 12883891, 12856180, 11023036, 1554704, 18021224, 4553030, 793184, 8725559, 8781017, 12739169 Closed in the default model.

547. MAR06181
   glutathionyl-leukotriene C4 [cytosol] + HCO3- [cytosol] + prostaglandin D1 [extracellular] => glutathionyl-leukotriene C4 [extracellular] + HCO3- [extracellular] + prostaglandin D1 [cytosol]
   Genes: SLCO1B1
   Evidence: PMID 14579113, 11076396 Closed in the default model.

548. MAR06182
   HCO3- [cytosol] + prostaglandin D1 [extracellular] + S-glutathionyl-2-4-dinitrobenzene [cytosol] => HCO3- [extracellular] + prostaglandin D1 [cytosol] + S-glutathionyl-2-4-dinitrobenzene [extracellular]
   Genes: SLCO1B1
   Evidence: PMID 14579113, 11076396 Closed in the default model.

549. MAR06183
   HCO3- [cytosol] + prostaglandin D1 [extracellular] + S-glutathionyl-ethacrynic acid [cytosol] => HCO3- [extracellular] + prostaglandin D1 [cytosol] + S-glutathionyl-ethacrynic acid [extracellular]
   Genes: SLCO1B1
   Evidence: PMID 14579113, 11076396 Closed in the default model.

550. MAR06231
   GSH [cytosol] + HCO3- [cytosol] + prostaglandin D2 [extracellular] => GSH [extracellular] + HCO3- [extracellular] + prostaglandin D2 [cytosol]
   Genes: SLCO2A1
   Evidence: PMID 11076394, 11076396, 14579113 Closed in the default model.

551. MAR01331
   prostaglandin D2 [cytosol] => prostaglandin D2 [endoplasmic reticulum] Closed in the default model.

552. MAR06232
   GSH [cytosol] + HCO3- [cytosol] + prostaglandin D3 [extracellular] => GSH [extracellular] + HCO3- [extracellular] + prostaglandin D3 [cytosol]
   Genes: SLCO2A1
   Evidence: PMID 11076394, 11076396, 14579113 Closed in the default model.

553. MAR06267
   prostaglandin D3 [cytosol] => prostaglandin D3 [extracellular]
   Genes: SLC22A10
   Evidence: PMID 12883891, 12856180, 11023036, 1554704, 18021224, 4553030, 793184, 8725559, 8781017, 12739169 Closed in the default model.

554. MAR06187
   glutathionyl-leukotriene C4 [cytosol] + HCO3- [cytosol] + prostaglandin D3 [extracellular] => glutathionyl-leukotriene C4 [extracellular] + HCO3- [extracellular] + prostaglandin D3 [cytosol]
   Genes: SLCO1B1
   Evidence: PMID 14579113, 11076396 Closed in the default model.

555. MAR06188
   HCO3- [cytosol] + prostaglandin D3 [extracellular] + S-glutathionyl-2-4-dinitrobenzene [cytosol] => HCO3- [extracellular] + prostaglandin D3 [cytosol] + S-glutathionyl-2-4-dinitrobenzene [extracellular]
   Genes: SLCO1B1
   Evidence: PMID 14579113, 11076396 Closed in the default model.

556. MAR06189
   HCO3- [cytosol] + prostaglandin D3 [extracellular] + S-glutathionyl-ethacrynic acid [cytosol] => HCO3- [extracellular] + prostaglandin D3 [cytosol] + S-glutathionyl-ethacrynic acid [extracellular]
   Genes: SLCO1B1
   Evidence: PMID 14579113, 11076396 Closed in the default model.

557. MAR06233
   GSH [cytosol] + HCO3- [cytosol] + prostaglandin E1 [extracellular] => GSH [extracellular] + HCO3- [extracellular] + prostaglandin E1 [cytosol]
   Genes: SLCO2A1
   Evidence: PMID 11076394, 11076396, 14579113 Closed in the default model.

558. MAR08934
   ATP [cytosol] + H2O [cytosol] + prostaglandin E1 [cytosol] => ADP [cytosol] + H+ [cytosol] + Pi [cytosol] + prostaglandin E1 [extracellular]
   Genes: ABCC4

559. MAR06190
   glutathionyl-leukotriene C4 [cytosol] + HCO3- [cytosol] + prostaglandin E1 [extracellular] => glutathionyl-leukotriene C4 [extracellular] + HCO3- [extracellular] + prostaglandin E1 [cytosol]
   Genes: SLCO1B1
   Evidence: PMID 14579113, 11076396 Closed in the default model.

560. MAR06191
   HCO3- [cytosol] + prostaglandin E1 [extracellular] + S-glutathionyl-2-4-dinitrobenzene [cytosol] => HCO3- [extracellular] + prostaglandin E1 [cytosol] + S-glutathionyl-2-4-dinitrobenzene [extracellular]
   Genes: SLCO1B1
   Evidence: PMID 14579113, 11076396 Closed in the default model.

561. MAR06192
   HCO3- [cytosol] + prostaglandin E1 [extracellular] + S-glutathionyl-ethacrynic acid [cytosol] => HCO3- [extracellular] + prostaglandin E1 [cytosol] + S-glutathionyl-ethacrynic acid [extracellular]
   Genes: SLCO1B1
   Evidence: PMID 14579113, 11076396 Closed in the default model.

562. MAR06268
   prostaglandin E1 [extracellular] => prostaglandin E1 [cytosol]
   Genes: SLCO2A1 or SLCO3A1
   Evidence: PMID 12883891, 12856180, 11023036, 1554704, 18021224, 4553030, 793184, 8725559, 8781017, 12739169

563. MAR08933
   HCO3- [cytosol] + prostaglandin E1 [extracellular] => HCO3- [extracellular] + prostaglandin E1 [cytosol]
   Genes: SLCO2A1 Closed in the default model.

564. MAR06236
   GSH [cytosol] + HCO3- [cytosol] + prostaglandin F2alpha [extracellular] => GSH [extracellular] + HCO3- [extracellular] + prostaglandin F2alpha [cytosol]
   Genes: SLCO2A1
   Evidence: PMID 11076394, 11076396, 14579113 Closed in the default model.

565. MAR06237
   GSH [cytosol] + HCO3- [cytosol] + prostaglandin F2beta [extracellular] => GSH [extracellular] + HCO3- [extracellular] + prostaglandin F2beta [cytosol]
   Genes: SLCO2A1
   Evidence: PMID 11076394, 11076396, 14579113 Closed in the default model.

566. MAR06271
   prostaglandin F2beta [cytosol] => prostaglandin F2beta [extracellular]
   Genes: SLC22A10
   Evidence: PMID 12883891, 12856180, 11023036, 1554704, 18021224, 4553030, 793184, 8725559, 8781017, 12739169 Closed in the default model.

567. MAR06202
   glutathionyl-leukotriene C4 [cytosol] + HCO3- [cytosol] + prostaglandin F2beta [extracellular] => glutathionyl-leukotriene C4 [extracellular] + HCO3- [extracellular] + prostaglandin F2beta [cytosol]
   Genes: SLCO1B1
   Evidence: PMID 14579113, 11076396 Closed in the default model.

568. MAR06203
   HCO3- [cytosol] + prostaglandin F2beta [extracellular] + S-glutathionyl-2-4-dinitrobenzene [cytosol] => HCO3- [extracellular] + prostaglandin F2beta [cytosol] + S-glutathionyl-2-4-dinitrobenzene [extracellular]
   Genes: SLCO1B1
   Evidence: PMID 14579113, 11076396 Closed in the default model.

569. MAR06204
   HCO3- [cytosol] + prostaglandin F2beta [extracellular] + S-glutathionyl-ethacrynic acid [cytosol] => HCO3- [extracellular] + prostaglandin F2beta [cytosol] + S-glutathionyl-ethacrynic acid [extracellular]
   Genes: SLCO1B1
   Evidence: PMID 14579113, 11076396 Closed in the default model.

570. MAR06238
   GSH [cytosol] + HCO3- [cytosol] + prostaglandin G2 [extracellular] => GSH [extracellular] + HCO3- [extracellular] + prostaglandin G2 [cytosol]
   Genes: SLCO2A1
   Evidence: PMID 11076394, 11076396, 14579113 Closed in the default model.

571. MAR06272
   prostaglandin G2 [cytosol] => prostaglandin G2 [extracellular]
   Genes: SLC22A10
   Evidence: PMID 12883891, 12856180, 11023036, 1554704, 18021224, 4553030, 793184, 8725559, 8781017, 12739169 Closed in the default model.

572. MAR06205
   glutathionyl-leukotriene C4 [cytosol] + HCO3- [cytosol] + prostaglandin G2 [extracellular] => glutathionyl-leukotriene C4 [extracellular] + HCO3- [extracellular] + prostaglandin G2 [cytosol]
   Genes: SLCO1B1
   Evidence: PMID 14579113, 11076396 Closed in the default model.

573. MAR01306
   prostaglandin G2 [cytosol] => prostaglandin G2 [endoplasmic reticulum] Closed in the default model.

574. MAR06206
   HCO3- [cytosol] + prostaglandin G2 [extracellular] + S-glutathionyl-2-4-dinitrobenzene [cytosol] => HCO3- [extracellular] + prostaglandin G2 [cytosol] + S-glutathionyl-2-4-dinitrobenzene [extracellular]
   Genes: SLCO1B1
   Evidence: PMID 14579113, 11076396 Closed in the default model.

575. MAR06207
   HCO3- [cytosol] + prostaglandin G2 [extracellular] + S-glutathionyl-ethacrynic acid [cytosol] => HCO3- [extracellular] + prostaglandin G2 [cytosol] + S-glutathionyl-ethacrynic acid [extracellular]
   Genes: SLCO1B1
   Evidence: PMID 14579113, 11076396 Closed in the default model.

576. MAR06239
   GSH [cytosol] + HCO3- [cytosol] + prostaglandin H2 [extracellular] => GSH [extracellular] + HCO3- [extracellular] + prostaglandin H2 [cytosol]
   Genes: SLCO2A1
   Evidence: PMID 11076394, 11076396, 14579113 Closed in the default model.

577. MAR06273
   prostaglandin H2 [cytosol] => prostaglandin H2 [extracellular]
   Genes: SLC22A10
   Evidence: PMID 12883891, 12856180, 11023036, 1554704, 18021224, 4553030, 793184, 8725559, 8781017, 12739169 Closed in the default model.

578. MAR06208
   glutathionyl-leukotriene C4 [cytosol] + HCO3- [cytosol] + prostaglandin H2 [extracellular] => glutathionyl-leukotriene C4 [extracellular] + HCO3- [extracellular] + prostaglandin H2 [cytosol]
   Genes: SLCO1B1
   Evidence: PMID 14579113, 11076396 Closed in the default model.

579. MAR01311
   prostaglandin H2 [cytosol] <=> prostaglandin H2 [endoplasmic reticulum]

580. MAR06209
   HCO3- [cytosol] + prostaglandin H2 [extracellular] + S-glutathionyl-2-4-dinitrobenzene [cytosol] => HCO3- [extracellular] + prostaglandin H2 [cytosol] + S-glutathionyl-2-4-dinitrobenzene [extracellular]
   Genes: SLCO1B1
   Evidence: PMID 14579113, 11076396 Closed in the default model.

581. MAR06210
   HCO3- [cytosol] + prostaglandin H2 [extracellular] + S-glutathionyl-ethacrynic acid [cytosol] => HCO3- [extracellular] + prostaglandin H2 [cytosol] + S-glutathionyl-ethacrynic acid [extracellular]
   Genes: SLCO1B1
   Evidence: PMID 14579113, 11076396 Closed in the default model.

582. MAR08936
   HCO3- [cytosol] + prostaglandin H2 [extracellular] => HCO3- [extracellular] + prostaglandin H2 [cytosol]
   Genes: SLCO2A1 Closed in the default model.

583. MAR06240
   GSH [cytosol] + HCO3- [cytosol] + prostaglandin I2 [extracellular] => GSH [extracellular] + HCO3- [extracellular] + prostaglandin I2 [cytosol]
   Genes: SLCO2A1
   Evidence: PMID 11076394, 11076396, 14579113 Closed in the default model.

584. MAR06274
   prostaglandin I2 [cytosol] => prostaglandin I2 [extracellular]
   Genes: SLC22A10
   Evidence: PMID 12883891, 12856180, 11023036, 1554704, 18021224, 4553030, 793184, 8725559, 8781017, 12739169 Closed in the default model.

585. MAR06211
   glutathionyl-leukotriene C4 [cytosol] + HCO3- [cytosol] + prostaglandin I2 [extracellular] => glutathionyl-leukotriene C4 [extracellular] + HCO3- [extracellular] + prostaglandin I2 [cytosol]
   Genes: SLCO1B1
   Evidence: PMID 14579113, 11076396 Closed in the default model.

586. MAR01309
   prostaglandin I2 [cytosol] => prostaglandin I2 [endoplasmic reticulum] Closed in the default model.

587. Formation of Prostaglandin I2
   prostaglandin I2 => 15-Keto-Prostaglandin F2A  (cytosol)
   Evidence: PMID 21962087 Closed in the default model.

588. MAR06212
   HCO3- [cytosol] + prostaglandin I2 [extracellular] + S-glutathionyl-2-4-dinitrobenzene [cytosol] => HCO3- [extracellular] + prostaglandin I2 [cytosol] + S-glutathionyl-2-4-dinitrobenzene [extracellular]
   Genes: SLCO1B1
   Evidence: PMID 14579113, 11076396 Closed in the default model.

589. MAR06213
   HCO3- [cytosol] + prostaglandin I2 [extracellular] + S-glutathionyl-ethacrynic acid [cytosol] => HCO3- [extracellular] + prostaglandin I2 [cytosol] + S-glutathionyl-ethacrynic acid [extracellular]
   Genes: SLCO1B1
   Evidence: PMID 14579113, 11076396 Closed in the default model.

590. MAR08937
   HCO3- [cytosol] + prostaglandin I2 [extracellular] => HCO3- [extracellular] + prostaglandin I2 [cytosol] Closed in the default model.

591. MAR04940
   GSH [cytosol] + Pi [mitochondria] => GSH [mitochondria] + Pi [cytosol]
   Genes: SLC25A10
   Evidence: PMID 15845418, 16600197, 9639574

592. MAR09014
   GSH [cytosol] => GSH [peroxisome]

593. MAR01035
   GSH [cytosol] <=> GSH [endoplasmic reticulum]

594. Utilized Transport, EC 1.8.1.9
   GSH [cytosol] => GSH [extracellular]
   Evidence: PMID 15845416 Closed in the default model.

595. Resistance-Nodulation-Cell Division (Rnd) Tcdb:2.A.60.1.2
   GSH [cytosol] + HCO3- [cytosol] + 10-HETE [extracellular] => 10-HETE [cytosol] + GSH [extracellular] + HCO3- [extracellular]
   Genes: SLCO2A1
   Evidence: PMID 11076394, 11076396, 14579113 Closed in the default model.

596. Transport of W-Hydroxyl Arachidonic Acid, Active Transport
   10-HETE [cytosol] + ATP [cytosol] + H2O [cytosol] => ADP [cytosol] + H+ [cytosol] + Pi [cytosol] + 10-HETE [extracellular]
   Evidence: PMID 24653705, 9831619, 5555776, 23104810 Closed in the default model.

597. Resistance-Nodulation-Cell Division (Rnd) Tcdb:2.A.60.1.5
   glutathionyl-leukotriene C4 [cytosol] + HCO3- [cytosol] + 10-HETE [extracellular] => 10-HETE [cytosol] + glutathionyl-leukotriene C4 [extracellular] + HCO3- [extracellular]
   Genes: SLCO1B1
   Evidence: PMID 11076396, 14579113 Closed in the default model.

598. Transport of W-Hydroxyl Arachidonic Acid, Diffusion
   10-HETE [cytosol] <=> 10-HETE [extracellular]

599. Resistance-Nodulation-Cell Division (Rnd) Tcdb:2.A.60.1.5
   HCO3- [cytosol] + S-glutathionyl-2-4-dinitrobenzene [cytosol] + 10-HETE [extracellular] => 10-HETE [cytosol] + HCO3- [extracellular] + S-glutathionyl-2-4-dinitrobenzene [extracellular]
   Genes: SLCO1B1
   Evidence: PMID 11076396, 14579113 Closed in the default model.

600. Resistance-Nodulation-Cell Division (Rnd) Tcdb:2.A.60.1.5
   HCO3- [cytosol] + S-glutathionyl-ethacrynic acid [cytosol] + 10-HETE [extracellular] => 10-HETE [cytosol] + HCO3- [extracellular] + S-glutathionyl-ethacrynic acid [extracellular]
   Genes: SLCO1B1
   Evidence: PMID 11076396, 14579113 Closed in the default model.

601. Organic Anion Transporter 5 Utilized Transport
   10-HETE [extracellular] => 10-HETE [cytosol]
   Genes: SLC22A10
   Evidence: PMID 11023036, 12739169, 12856180, 12883891, 1554704, 18021224, 4553030, 793184, 8725559, 8781017 Closed in the default model.

602. MAR06251
   LTD4 [cytosol] => LTD4 [extracellular]
   Evidence: PMID 12883891, 12856180, 11023036, 1554704, 18021224, 4553030, 793184, 8725559, 8781017, 12739169 Closed in the default model.

603. MAR06139
   glutathionyl-leukotriene C4 [cytosol] + HCO3- [cytosol] + LTD4 [extracellular] => glutathionyl-leukotriene C4 [extracellular] + HCO3- [extracellular] + LTD4 [cytosol]
   Genes: SLCO1B1
   Evidence: PMID 14579113, 11076396 Closed in the default model.

604. MAR08553
   LTD4 [cytosol] <=> LTD4 [endoplasmic reticulum]

605. MAR06140
   HCO3- [cytosol] + LTD4 [extracellular] + S-glutathionyl-2-4-dinitrobenzene [cytosol] => HCO3- [extracellular] + LTD4 [cytosol] + S-glutathionyl-2-4-dinitrobenzene [extracellular]
   Genes: SLCO1B1
   Evidence: PMID 14579113, 11076396 Closed in the default model.

606. MAR06141
   HCO3- [cytosol] + LTD4 [extracellular] + S-glutathionyl-ethacrynic acid [cytosol] => HCO3- [extracellular] + LTD4 [cytosol] + S-glutathionyl-ethacrynic acid [extracellular]
   Genes: SLCO1B1
   Evidence: PMID 14579113, 11076396 Closed in the default model.

607. Bile Acid Intracellular Transport, EC 3.2.1.26
   taurocholate [peroxisome] <=> taurocholate [cytosol]

608. MAR05443
   ATP [cytosol] + glutathionyl-leukotriene C4 [cytosol] + H2O [cytosol] => ADP [cytosol] + glutathionyl-leukotriene C4 [extracellular] + H+ [cytosol] + Pi [cytosol]
   Genes: ABCC5

609. MAR06108
   bilirubin [extracellular] + glutathionyl-leukotriene C4 [cytosol] + HCO3- [cytosol] => bilirubin [cytosol] + glutathionyl-leukotriene C4 [extracellular] + HCO3- [extracellular]
   Genes: SLCO1A2 and SLCO1B3
   Evidence: PMID 14579113, 11076396 Closed in the default model.

610. MAR06123
   arachidonate [extracellular] + glutathionyl-leukotriene C4 [cytosol] + HCO3- [cytosol] => arachidonate [cytosol] + glutathionyl-leukotriene C4 [extracellular] + HCO3- [extracellular]
   Genes: SLCO1B1
   Evidence: PMID 14579113, 11076396 Closed in the default model.

611. MAR06130
   estrone 3-sulfate [extracellular] + glutathionyl-leukotriene C4 [cytosol] + HCO3- [cytosol] => estrone 3-sulfate [cytosol] + glutathionyl-leukotriene C4 [extracellular] + HCO3- [extracellular]
   Genes: SLCO1B1
   Evidence: PMID 14579113, 11076396 Closed in the default model.

612. MAR07944
   estrone 3-sulfate [cytosol] <=> estrone 3-sulfate [endoplasmic reticulum]

613. Estrone-Sulphate Transport by ABCa11
   ATP [cytosol] + estrone 3-sulfate [cytosol] + H2O [cytosol] => ADP [cytosol] + estrone 3-sulfate [extracellular] + H+ [cytosol] + Pi [cytosol]
   Genes: ABCC11 Closed in the default model.

614. MAR06129
   estrone 3-sulfate [extracellular] + HCO3- [cytosol] => estrone 3-sulfate [cytosol] + HCO3- [extracellular]
   Genes: SLCO1A2 or SLCO4A1 or SLCO1B3 or SLCO1B1 or SLCO2B1 or SLCO1C1 or SLCO3A1 Closed in the default model.

615. MAR06131
   estrone 3-sulfate [extracellular] + HCO3- [cytosol] + S-glutathionyl-2-4-dinitrobenzene [cytosol] => estrone 3-sulfate [cytosol] + HCO3- [extracellular] + S-glutathionyl-2-4-dinitrobenzene [extracellular]
   Genes: SLCO1B1
   Evidence: PMID 14579113, 11076396 Closed in the default model.

616. MAR06132
   estrone 3-sulfate [extracellular] + HCO3- [cytosol] + S-glutathionyl-ethacrynic acid [cytosol] => estrone 3-sulfate [cytosol] + HCO3- [extracellular] + S-glutathionyl-ethacrynic acid [extracellular]
   Genes: SLCO1B1
   Evidence: PMID 14579113, 11076396 Closed in the default model.

617. MAR06248
   estrone 3-sulfate [extracellular] => estrone 3-sulfate [cytosol]
   Genes: SLCO2B1
   Evidence: PMID 12883891, 12856180, 11023036, 1554704, 18021224, 4553030, 793184, 8725559, 8781017, 12739169

618. MAR07946
   estrone 3-sulfate [extracellular] + 2 Na+ [extracellular] => estrone 3-sulfate [cytosol] + 2 Na+ [cytosol]
   Genes: SLC10A1 or SLC10A2 Closed in the default model.

619. Estrone-Sulphate Transport by ABCa8
   ATP [cytosol] + estrone 3-sulfate [extracellular] + H2O [cytosol] => ADP [cytosol] + estrone 3-sulfate [cytosol] + H+ [cytosol] + Pi [cytosol]
   Genes: ABCA8

620. MAR06133
   dehydroepiandrosterone sulfate [extracellular] + glutathionyl-leukotriene C4 [cytosol] + HCO3- [cytosol] => dehydroepiandrosterone sulfate [cytosol] + glutathionyl-leukotriene C4 [extracellular] + HCO3- [extracellular]
   Genes: SLCO1B1
   Evidence: PMID 14579113, 11076396 Closed in the default model.

621. MAR07951
   dehydroepiandrosterone sulfate [cytosol] <=> dehydroepiandrosterone sulfate [endoplasmic reticulum]

622. Dhea Transport by ABCa11
   ATP [cytosol] + dehydroepiandrosterone sulfate [cytosol] + H2O [cytosol] => ADP [cytosol] + dehydroepiandrosterone sulfate [extracellular] + H+ [cytosol] + Pi [cytosol]
   Genes: ABCC11 Closed in the default model.

623. MAR06134
   dehydroepiandrosterone sulfate [extracellular] + HCO3- [cytosol] + S-glutathionyl-2-4-dinitrobenzene [cytosol] => dehydroepiandrosterone sulfate [cytosol] + HCO3- [extracellular] + S-glutathionyl-2-4-dinitrobenzene [extracellular]
   Genes: SLCO1B1
   Evidence: PMID 14579113, 11076396 Closed in the default model.

624. MAR06135
   dehydroepiandrosterone sulfate [extracellular] + HCO3- [cytosol] + S-glutathionyl-ethacrynic acid [cytosol] => dehydroepiandrosterone sulfate [cytosol] + HCO3- [extracellular] + S-glutathionyl-ethacrynic acid [extracellular]
   Genes: SLCO1B1
   Evidence: PMID 14579113, 11076396 Closed in the default model.

625. MAR06249
   dehydroepiandrosterone sulfate [extracellular] => dehydroepiandrosterone sulfate [cytosol]
   Genes: ABCC11 or SLCO2B1
   Evidence: PMID 12883891, 12856180, 11023036, 1554704, 18021224, 4553030, 793184, 8725559, 8781017, 12739169

626. MAR08847
   dehydroepiandrosterone sulfate [extracellular] + HCO3- [cytosol] => dehydroepiandrosterone sulfate [cytosol] + HCO3- [extracellular]
   Genes: SLCO1A2 or SLCO1B3 or SLCO1B1 or SLCO2B1 Closed in the default model.

627. MAR06184
   glutathionyl-leukotriene C4 [cytosol] + HCO3- [cytosol] + prostaglandin D2 [extracellular] => glutathionyl-leukotriene C4 [extracellular] + HCO3- [extracellular] + prostaglandin D2 [cytosol]
   Genes: SLCO1B1
   Evidence: PMID 14579113, 11076396 Closed in the default model.

628. Resistance-Nodulation-Cell Division (Rnd) Tcdb:2.A.60.1.14
   glutathionyl-leukotriene C4 [cytosol] + HCO3- [cytosol] + Chenodeoxycholate [extracellular] => glutathionyl-leukotriene C4 [extracellular] + HCO3- [extracellular] + Chenodeoxycholate [cytosol]
   Genes: SLCO1A2
   Evidence: PMID 11076394, 11076396, 14579113 Closed in the default model.

629. ATP-Binding Cassette (ABC) Tcdb:3.A.1.208.2
   ATP [cytosol] + H2O [cytosol] + Chenodeoxycholate [cytosol] => ADP [cytosol] + H+ [cytosol] + Pi [cytosol] + Chenodeoxycholate [extracellular]
   Genes: ABCC2
   Evidence: PMID 14716480, 15209530, 15297262 Closed in the default model.

630. Glycoside-Pentoside-Hexuronide (Gph):Cation Symporter Tcdb:2.A.28.1.1
   2 Na+ [extracellular] + Chenodeoxycholate [extracellular] => 2 Na+ [cytosol] + Chenodeoxycholate [cytosol]
   Genes: SLC10A1
   Evidence: PMID 11076396, 11819755, 17404808, 6384004